Cardiolipin Biosynthesis CL(18:1(9Z)/16:1(9Z)/18:0/18:0) (SMP0291708)

Organism: Mus musculus
Category: Metabolite Pathway / Metabolic

Summary:
Cardiolipin (CL) is an important component of the inner mitochondrial membrane where it constitutes about 20% of the total lipid composition. It is essential for the optimal function of numerous enzymes that are involved in mitochondrial energy metabolism (Wikipedia). Cardiolipin biosynthesis occurs mainly in the mitochondria, but there also exists an alternative synthesis route for CDP-diacylglycerol that takes place in the endoplasmic reticulum. This second route may supplement this pathway. All membrane-localized enzymes are coloured dark green in the image. First, dihydroxyacetone phosphate (or glycerone phosphate) from glycolysis is used by the cytosolic enzyme glycerol-3-phosphate dehydrogenase [NAD(+)] to synthesize sn-glycerol 3-phosphate. Second, the mitochondrial outer membrane enzyme glycerol-3-phosphate acyltransferase esterifies an acyl-group to the sn-1 position of sn-glycerol 3-phosphate to form 1-acyl-sn-glycerol 3-phosphate (lysophosphatidic acid or LPA). Third, the enzyme 1-acyl-sn-glycerol-3-phosphate acyltransferase converts LPA into phosphatidic acid (PA or 1,2-diacyl-sn-glycerol 3-phosphate) by esterifying an acyl-group to the sn-2 position of the glycerol backbone. PA is then transferred to the inner mitochondrial membrane to continue cardiolipin synthesis. Fourth, magnesium-dependent phosphatidate cytidylyltransferase catalyzes the conversion of PA into CDP-diacylglycerol. Fifth, CDP-diacylglycerol--glycerol-3-phosphate 3-phosphatidyltransferase synthesizes phosphatidylglycerophosphate (PGP). Sixth, phosphatidylglycerophosphatase and protein-tyrosine phosphatase dephosphorylates PGP to form phosphatidylglycerol (PG). Last, cardiolipin synthase catalyzes the synthesis of cardiolipin by transferring a phosphatidyl group from a second CDP-diacylglycerol to PG. It requires a divalent metal cation cofactor.

References:
PMID 3027100, PMID 3755721, PMID 3015943, PMID 1721057, PMID 16682971, PMID 16141072